genericHuman2 (SysBioChalmers/LiverCellMetabolismSimulation): Transport, lysosome to cytosol
Organism: Homo sapiens
59 reactions.

- (10Z)-heptadecenoic acid [compartment l] → (10Z)-heptadecenoic acid [cytosol]. HMR_9738, no gene assigned.
- (11Z,14Z)-eicosadienoic acid [compartment l] → (11Z,14Z)-eicosadienoic acid [cytosol]. HMR_9739, no gene assigned.
- (11Z,14Z,17Z)-eicosatrienoic acid [compartment l] → (11Z,14Z,17Z)-eicosatrienoic acid [cytosol]. HMR_9740, no gene assigned.
- (13Z)-eicosenoic acid [compartment l] → (13Z)-eicosenoic acid [cytosol]. HMR_9741, no gene assigned.
- (13Z)-octadecenoic acid [compartment l] → (13Z)-octadecenoic acid [cytosol]. HMR_9742, no gene assigned.
- (13Z,16Z)-docosadienoic acid [compartment l] → (13Z,16Z)-docosadienoic acid [cytosol]. HMR_9743, no gene assigned.
- (4Z,7Z,10Z,13Z,16Z)-DPA [compartment l] → (4Z,7Z,10Z,13Z,16Z)-DPA [cytosol]. HMR_9744, no gene assigned.
- (6Z,9Z)-octadecadienoic acid [compartment l] → (6Z,9Z)-octadecadienoic acid [cytosol]. HMR_9745, no gene assigned.
- (6Z,9Z,12Z,15Z,18Z)-TPA [compartment l] → (6Z,9Z,12Z,15Z,18Z)-TPA [cytosol]. HMR_9746, no gene assigned.
- (6Z,9Z,12Z,15Z,18Z,21Z)-THA [compartment l] → (6Z,9Z,12Z,15Z,18Z,21Z)-THA [cytosol]. HMR_9747, no gene assigned.
- (7Z)-octadecenoic acid [compartment l] → (7Z)-octadecenoic acid [cytosol]. HMR_9748, no gene assigned.
- (7Z)-tetradecenoic acid [compartment l] → (7Z)-tetradecenoic acid [cytosol]. HMR_9749, no gene assigned.
- (9E)-tetradecenoic acid [compartment l] → (9E)-tetradecenoic acid [cytosol]. HMR_9750, no gene assigned.
- (9Z,12Z,15Z,18Z)-TTA [compartment l] → (9Z,12Z,15Z,18Z)-TTA [cytosol]. HMR_9751, no gene assigned.
- (9Z,12Z,15Z,18Z,21Z)-TPA [compartment l] → (9Z,12Z,15Z,18Z,21Z)-TPA [cytosol]. HMR_9752, no gene assigned.
- 10,13,16,19-docosatetraenoic acid [compartment l] → 10,13,16,19-docosatetraenoic acid [cytosol]. HMR_9753, no gene assigned.
- 10,13,16-docosatriynoic acid [compartment l] → 10,13,16-docosatriynoic acid [cytosol]. HMR_9754, no gene assigned.
- 12,15,18,21-tetracosatetraenoic acid [compartment l] → 12,15,18,21-tetracosatetraenoic acid [cytosol]. HMR_9755, no gene assigned.
- 13,16,19-docosatrienoic acid [compartment l] → 13,16,19-docosatrienoic acid [cytosol]. HMR_9756, no gene assigned.
- 7-palmitoleic acid [compartment l] → 7-palmitoleic acid [cytosol]. HMR_9757, no gene assigned.
- 8,11-eicosadienoic acid [compartment l] → 8,11-eicosadienoic acid [cytosol]. HMR_9758, no gene assigned.
- 9-eicosenoic acid [compartment l] → 9-eicosenoic acid [cytosol]. HMR_9759, no gene assigned.
- 9-heptadecylenic acid [compartment l] → 9-heptadecylenic acid [cytosol]. HMR_9760, no gene assigned.
- adrenic acid [compartment l] → adrenic acid [cytosol]. HMR_9761, no gene assigned.
- arachidonate [compartment l] → arachidonate [cytosol]. HMR_9762, no gene assigned.
- behenic acid [compartment l] → behenic acid [cytosol]. HMR_9763, no gene assigned.
- cerotic acid [compartment l] → cerotic acid [cytosol]. HMR_9764, no gene assigned.
- cis-cetoleic acid [compartment l] → cis-cetoleic acid [cytosol]. HMR_9765, no gene assigned.
- cis-erucic acid [compartment l] → cis-erucic acid [cytosol]. HMR_9766, no gene assigned.
- cis-gondoic acid [compartment l] → cis-gondoic acid [cytosol]. HMR_9767, no gene assigned.
- cis-vaccenic acid [compartment l] → cis-vaccenic acid [cytosol]. HMR_9768, no gene assigned.
- DHA [compartment l] → DHA [cytosol]. HMR_9769, no gene assigned.
- dihomo-gamma-linolenate [compartment l] → dihomo-gamma-linolenate [cytosol]. HMR_9770, no gene assigned.
- DPA [compartment l] → DPA [cytosol]. HMR_9771, no gene assigned.
- eicosanoate [compartment l] → eicosanoate [cytosol]. HMR_9772, no gene assigned.
- elaidate [compartment l] → elaidate [cytosol]. HMR_9773, no gene assigned.
- EPA [compartment l] → EPA [cytosol]. HMR_9774, no gene assigned.
- gamma-linolenate [compartment l] → gamma-linolenate [cytosol]. HMR_9775, no gene assigned.
- henicosanoic acid [compartment l] → henicosanoic acid [cytosol]. HMR_9776, no gene assigned.
- lauric acid [compartment l] → lauric acid [cytosol]. HMR_9777, no gene assigned.
- lignocerate [compartment l] → lignocerate [cytosol]. HMR_9778, no gene assigned.
- linoleate [compartment l] → linoleate [cytosol]. HMR_9779, no gene assigned.
- linolenate [compartment l] → linolenate [cytosol]. HMR_9780, no gene assigned.
- margaric acid [compartment l] → margaric acid [cytosol]. HMR_9781, no gene assigned.
- mead acid [compartment l] → mead acid [cytosol]. HMR_9782, no gene assigned.
- myristic acid [compartment l] → myristic acid [cytosol]. HMR_9783, no gene assigned.
- nervonic acid [compartment l] → nervonic acid [cytosol]. HMR_9784, no gene assigned.
- nonadecylic acid [compartment l] → nonadecylic acid [cytosol]. HMR_9785, no gene assigned.
- oleate [compartment l] → oleate [cytosol]. HMR_9786, no gene assigned.
- omega-3-arachidonic acid [compartment l] → omega-3-arachidonic acid [cytosol]. HMR_9787, no gene assigned.
- palmitate [compartment l] → palmitate [cytosol]. HMR_9788, no gene assigned.
- palmitolate [compartment l] → palmitolate [cytosol]. HMR_9789, no gene assigned.
- pentadecylic acid [compartment l] → pentadecylic acid [cytosol]. HMR_9790, no gene assigned.
- physeteric acid [compartment l] → physeteric acid [cytosol]. HMR_9791, no gene assigned.
- stearate [compartment l] → stearate [cytosol]. HMR_9792, no gene assigned.
- stearidonic acid [compartment l] → stearidonic acid [cytosol]. HMR_9793, no gene assigned.
- tricosanoic acid [compartment l] → tricosanoic acid [cytosol]. HMR_9794, no gene assigned.
- tridecylic acid [compartment l] → tridecylic acid [cytosol]. HMR_9795, no gene assigned.
- ximenic acid [compartment l] → ximenic acid [cytosol]. HMR_9796, no gene assigned.